One subsystem of Path2Models BMID000000141422, a genome-scale metabolic model of Acidovorax ebreus (strain TPSY): 13 reactions and 16 genes.
The model assigns no subsystems; reactions are grouped by the KEGG pathway of their KEGG reaction, so a group may be only a fragment of its pathway. Arrows are two-way because the pipeline did not curate directions.

1. ATP:FMN adenylyltransferase, EC 2.7.7.2
   H(+) + ATP + flavin mononucleotide <=> diphosphate(3-) + FAD  (intracellular)
   Genes: Dtpsy_2734 or MetaCyc_GHOO_2778_MONOMER

2. GTP 7,8-8,9-dihydrolase (diphosphate-forming), EC 3.5.4.25
   3 H2O + GTP <=> 2 H(+) + diphosphate(3-) + formate + 2,5-diamino-4-hydroxy-6-(5-phosphonatoribosylamino)pyrimidine(3-)  (intracellular)
   Genes: Dtpsy_2256 or MetaCyc_GHOO_2298_MONOMER

3. 2,5-Diamino-6-hydroxy-4-(5-phosphoribosylamino)-pyrimidine 2-aminohydrolase, EC 3.5.4.26
   H(+) + H2O + 2,5-diamino-4-hydroxy-6-(5-phosphonatoribosylamino)pyrimidine(3-) <=> NH4(+) + 5-amino-6-(5-phospho-D-ribosylamino)uracil  (intracellular)
   Genes: Dtpsy_2542 or MetaCyc_GHOO_2585_MONOMER

4. 5-amino-6-(5-phosphoribitylamino)uracil:NADP+ 1'-oxidoreductase, EC 1.1.1.193
   H(+) + 5-amino-6-(5-phospho-D-ribosylamino)uracil + NADPH <=> 5-amino-6-(5-phospho-D-ribitylamino)uracil + NADP(+)  (intracellular)
   Genes: Dtpsy_2542 or MetaCyc_GHOO_2585_MONOMER

5. R07280, EC 3.1.3.-
   5-amino-6-(D-ribitylamino)uracil + phosphate <=> 5-amino-6-(5-phospho-D-ribitylamino)uracil + H2O  (intracellular)

6. FMNH2:NADP+ oxidoreductase, EC 1.5.1.-, 1.5.1.29, 1.5.1.38, 1.5.1.39
   2 H(+) + flavin mononucleotide + NADPH <=> FMNH2 + NADP(+)  (intracellular)
   Genes: MetaCyc_GHOO_44_MONOMER or MetaCyc_GHOO_1542_MONOMER

7. R09083, EC 1.14.99.40
   5,6-dimethylbenzimidazole + H2O + D-erythrose 4-phosphate(2-) <=> FMNH2 + dioxygen  (intracellular)
   Genes: Dtpsy_2528

8. FMNH2:NAD+ oxidoreductase, EC 1.5.1.-, 1.5.1.29, 1.5.1.39, 1.5.1.41, 1.5.1.42
   2 H(+) + NADH(2-) + flavin mononucleotide <=> FMNH2 + NAD(+)  (intracellular)
   Genes: MetaCyc_GHOO_40_MONOMER

9. D-ribulose 5-phosphate formate-lyase (L-3,4-dihydroxybutan-2-one 4-phosphate-forming), EC 4.1.99.12
   H(+) + 1-deoxy-L-glycero-tetrulose 4-phosphate + formate <=> D-ribulose 5-phosphate(2-)  (intracellular)
   Genes: Dtpsy_1613 or Dtpsy_2256 or MetaCyc_GHOO_1641_MONOMER or MetaCyc_GHOO_2298_MONOMER

10. ATP:riboflavin 5'-phosphotransferase, EC 2.7.1.26
   H(+) + flavin mononucleotide + ADP <=> riboflavin + ATP  (intracellular)
   Genes: Dtpsy_2734 or MetaCyc_GHOO_2778_MONOMER

11. 6,7-Dimethyl-8-(1-D-ribityl)lumazine:6,7-dimethyl-8-(1-D-ribityl)lumazine 2,3-butanediyltransferase, EC 2.5.1.9
   H(+) + riboflavin + 5-amino-6-(D-ribitylamino)uracil <=> H(+) + 2 6,7-dimethyl-8-(1-D-ribityl)lumazine  (intracellular)
   Genes: Dtpsy_3429 or MetaCyc_GHOO_3494_MONOMER or MetaCyc_GHOO_2299_MONOMER

12. 5-amino-6-(D-ribitylamino)uracil butanedionetransferase, EC 2.5.1.78, 2.5.1.9
   H(+) + 6,7-dimethyl-8-(1-D-ribityl)lumazine + 2 H2O + phosphate <=> H(+) + 1-deoxy-L-glycero-tetrulose 4-phosphate + 5-amino-6-(D-ribitylamino)uracil  (intracellular)
   Genes: Dtpsy_2257 or MetaCyc_GHOO_2299_MONOMER

13. CTP:riboflavin 5'-phosphotransferase, EC 2.7.1.161
   H(+) + CDP + flavin mononucleotide <=> riboflavin + CTP(3-)  (intracellular)
   Genes: Dtpsy_2734

Genes: Dtpsy_1613, Dtpsy_2256, MetaCyc_GHOO_1641_MONOMER, MetaCyc_GHOO_2298_MONOMER, Dtpsy_2734, MetaCyc_GHOO_2778_MONOMER, Dtpsy_2542, MetaCyc_GHOO_2585_MONOMER, Dtpsy_2257, MetaCyc_GHOO_2299_MONOMER, Dtpsy_3429, MetaCyc_GHOO_3494_MONOMER, Dtpsy_2528, MetaCyc_GHOO_40_MONOMER, MetaCyc_GHOO_44_MONOMER, MetaCyc_GHOO_1542_MONOMER

Subsystem: Riboflavin metabolism